Nicotinate and nicotinamide metabolism in Listeria monocytogenes serotype 1/2a str. 10-0933
Subsystem of 1196169.3 (emmamglass/PATHGENN), a genome-scale metabolic model of Listeria monocytogenes serotype 1/2a str. 10-0933. It holds 17 reactions and 23 genes.
The model file names no subsystems; reactions are grouped by the subsystem or pathway that their identifiers have in BiGG, VMH, KEGG or MetaCyc, so a group may be only a fragment of its pathway.
Gene identifiers with a prefix, such as has:Halsa_0295, appear to be sequence matches in KEGG and can belong to other species.

reaction | equation | compartment | EC | gene rule | PMID
2,5-Dihydroxypyridine:Oxygen 5,6-Oxidoreductase | 2,5-Dihydroxypyridine + O2 => N-Formyl maleamic acid + H+ | cytosol | 1.13.11.9 | has:Halsa_0295 | -
Rxnbwi-19.X | ATP + NAD <=> NADP + ADP + H+ | cytosol | 2.7.1.23 | lmo:lmo1586 or lmo:lmo0968 | -
NAD diphosphatase | H2O + NAD => AMP + 2 H+ + Nicotinamide ribonucleotide | cytosol | 3.6.1.22, 3.6.1.9 | acra:BSY15_422 | -
Nicotinamide-D-ribonucleotide amidohydrolase | Nicotinamide ribonucleotide + H2O <=> Nicotinate ribonucleotide + NH3 | cytosol | 3.5.1.42 | lmo:lmo1397 | -
Deamino-NAD+ nucleotidohydrolase | H2O + Deamido-NAD <=> AMP + 2 H+ + Nicotinate ribonucleotide | cytosol | 3.6.1.22, 3.6.1.9 | acra:BSY15_422 | -
Atp:Nicotinamide-Nucleotide Adenylyltransferase, Nucleus | ATP + Nicotinate ribonucleotide => PPi + Deamido-NAD | cytosol | 2.7.7.1, 2.7.7.18 | smf:Smon_0517 or mul:MUL_3692 or lmt:LMRG_00941 or lbw:C3V36_10360 | -
Nad(+) Synthetase | Deamido-NAD + ATP + NH3 => NAD + PPi + AMP + 2 H+ | cytosol | 6.3.1.5, 6.3.5.1 | ble:BleG1_2142 or lmn:LM5578_1176 | -
Nicotinate Phosphoribosyltransferase | PPi + Nicotinate ribonucleotide <=> Niacin + PRPP | cytosol | 2.4.2.11 | aaxa:NCTC10138_01451 or lmo:lmo1092 | -
Nicotinate D-ribonucleoside:orthophosphate ribosyltransferase | Nicotinate D-ribonucleoside + Phosphate <=> H+ + Niacin + Ribose 1-phosphate | cytosol | 2.4.2.1 | lmo:lmo1953 or lmo:lmo1856 | -
Nicotinamidase | H2O + Nicotinamide <=> NH3 + Niacin | cytosol | 3.5.1.19, 3.5.1.4 | lmt:LMRG_02697 | -
N-Ribosylnicotinamide:orthophosphate ribosyltransferase | Phosphate + N-Ribosylnicotinamide <=> Nicotinamide + H+ + Ribose 1-phosphate | cytosol | 2.4.2.1 | lmo:lmo1953 or lmo:lmo1856 | -
Nicotinate D-ribonucleotide phosphohydrolase | H2O + Nicotinate ribonucleotide => Phosphate + Nicotinate D-ribonucleoside | cytosol | 3.1.3.5 | lmj:LMOG_01482 or pdh:B9T62_01610 or pbut:DTO10_09525 or bih:BIP78_1623 | -
Atp:Nicotinamide-Nucleotide Adenylyltransferase, Nucleus | ATP + Nicotinamide ribonucleotide <=> NAD + PPi | cytosol | 2.7.7.1, 2.7.7.18 | smf:Smon_0517 or mul:MUL_3692 or lmt:LMRG_00941 or lbw:C3V36_10360 | -
ATP:N-ribosylnicotinamide 5'-phosphotransferase | N-Ribosylnicotinamide + ATP <=> ADP + H+ + Nicotinamide ribonucleotide | cytosol | 2.7.1.22 | smf:Smon_0517 | -
Nicotinamide ribonucleotide phosphohydrolase | H2O + Nicotinamide ribonucleotide <=> Phosphate + N-Ribosylnicotinamide | cytosol | 3.1.3.5 | lmj:LMOG_01482 or pdh:B9T62_01610 or pbut:DTO10_09525 or bih:BIP78_1623 | -
L-Aspartate Oxidase | O2 + L-Aspartate => H2O2 + Iminoaspartate | cytosol | 1.4.3.16 | lmt:LMRG_01172 | -
Quinolinate Synthase | Iminoaspartate + Glycerone-phosphate => Quinolinate + 2 H2O + Phosphate + H+ | cytosol | 2.5.1.72 | saga:M5M_19155 or lmt:LMRG_01174 | -